Metabolic pathways - Pseudomonas lalucatii (part 1 of 5)
KEGG pathway plau01100
Organism: Pseudomonas lalucatii (Prokaryotes > Bacteria > other Gammaproteobacteria > Pseudomonas)
Genes are placed on KEGG's reference pathway by orthology. The organism may not use every step.
Only part of this genome's gene assignments is listed here.
Class: Pathway map

## Fatty acid biosynthesis, elongation (module M00083, complete in this genome)
Step 1: Acetyl-[acyl-carrier protein] + Malonyl-[acyl-carrier protein] <=> Acetoacetyl-[acp]. Acetyl-[acyl-carrier protein] + Malonyl-[acyl-carrier protein] <=> Acetoacetyl-[acp] + CO2 + Acyl-carrier protein (R04355, EC 2.3.1.41). Catalysed by 3-oxoacyl-[acyl-carrier-protein] synthase I: I0D68_07340.
Step 2: Acetoacetyl-[acp] <=> (3R)-3-Hydroxybutanoyl-[acyl-carrier protein]. (3R)-3-Hydroxybutanoyl-[acyl-carrier protein] + NADP+ <=> Acetoacetyl-[acp] + NADPH + H+ (R04533, EC 1.1.1.100). Catalysed by 3-oxoacyl-[acyl-carrier protein] reductase: fabG (I0D68_01490), fabG (I0D68_07350), I0D68_14225, I0D68_20570.
Step 3: (3R)-3-Hydroxybutanoyl-[acyl-carrier protein] <=> But-2-enoyl-[acyl-carrier protein]. (3R)-3-Hydroxybutanoyl-[acyl-carrier protein] <=> But-2-enoyl-[acyl-carrier protein] + H2O (R04428, EC 4.2.1.59). Catalysed by 3-hydroxyacyl-[acyl-carrier protein] dehydratase / trans-2-decenoyl-[acyl-carrier protein] isomerase: fabA (I0D68_20965); 3-hydroxyacyl-[acyl-carrier-protein] dehydratase: fabZ (I0D68_15910).
Step 4: But-2-enoyl-[acyl-carrier protein] <=> Butyryl-[acp]. Butyryl-[acp] + NAD+ <=> But-2-enoyl-[acyl-carrier protein] + NADH + H+ (R04429, EC 1.3.1.9). Catalysed by enoyl-[acyl-carrier protein] reductase I: I0D68_19310. Alternatively: Butyryl-[acp] + NADP+ <=> But-2-enoyl-[acyl-carrier protein] + NADPH + H+ (R04430, EC 1.3.1.10). Catalysed by enoyl-[acyl-carrier protein] reductase I: I0D68_19310.
Step 5: Butyryl-[acp] + Malonyl-[acyl-carrier protein] <=> 3-Oxohexanoyl-[acp]. Butyryl-[acp] + Malonyl-[acyl-carrier protein] <=> 3-Oxohexanoyl-[acp] + CO2 + Acyl-carrier protein (R04952, EC 2.3.1.41). Catalysed by 3-oxoacyl-[acyl-carrier-protein] synthase I: I0D68_07340.
Step 6: 3-Oxohexanoyl-[acp] <=> (3R)-3-Hydroxyhexanoyl-[acyl-carrier protein]. (3R)-3-Hydroxyhexanoyl-[acyl-carrier protein] + NADP+ <=> 3-Oxohexanoyl-[acp] + NADPH + H+ (R04953, EC 1.1.1.100). Catalysed by 3-oxoacyl-[acyl-carrier protein] reductase: fabG, I0D68_14225, I0D68_20570.
Step 7: (3R)-3-Hydroxyhexanoyl-[acyl-carrier protein] <=> trans-Hex-2-enoyl-[acp]. (3R)-3-Hydroxyhexanoyl-[acyl-carrier protein] <=> trans-Hex-2-enoyl-[acp] + H2O (R04954, EC 4.2.1.59). Catalysed by 3-hydroxyacyl-[acyl-carrier protein] dehydratase / trans-2-decenoyl-[acyl-carrier protein] isomerase: fabA; 3-hydroxyacyl-[acyl-carrier-protein] dehydratase: fabZ.
Step 8: trans-Hex-2-enoyl-[acp] <=> Hexanoyl-[acp]. Hexanoyl-[acp] + NAD+ <=> trans-Hex-2-enoyl-[acp] + NADH + H+ (R04955, EC 1.3.1.9). Catalysed by enoyl-[acyl-carrier protein] reductase I: I0D68_19310. Alternatively: Hexanoyl-[acp] + NADP+ <=> trans-Hex-2-enoyl-[acp] + NADPH + H+ (R04956, EC 1.3.1.10). Catalysed by enoyl-[acyl-carrier protein] reductase I: I0D68_19310.
Step 9: Hexanoyl-[acp] + Malonyl-[acyl-carrier protein] <=> 3-Oxooctanoyl-[acp]. Hexanoyl-[acp] + Malonyl-[acyl-carrier protein] <=> 3-Oxooctanoyl-[acp] + CO2 + Acyl-carrier protein (R04957, EC 2.3.1.41). Catalysed by 3-oxoacyl-[acyl-carrier-protein] synthase I: I0D68_07340.
Step 10: 3-Oxooctanoyl-[acp] <=> (3R)-3-Hydroxyoctanoyl-[acyl-carrier protein]. (3R)-3-Hydroxyoctanoyl-[acyl-carrier protein] + NADP+ <=> 3-Oxooctanoyl-[acp] + NADPH + H+ (R04536, EC 1.1.1.100). Catalysed by 3-oxoacyl-[acyl-carrier protein] reductase: fabG, I0D68_14225, I0D68_20570.
Step 11: (3R)-3-Hydroxyoctanoyl-[acyl-carrier protein] <=> trans-Oct-2-enoyl-[acp]. (3R)-3-Hydroxyoctanoyl-[acyl-carrier protein] <=> trans-Oct-2-enoyl-[acp] + H2O (R04537, EC 4.2.1.59). Catalysed by 3-hydroxyacyl-[acyl-carrier protein] dehydratase / trans-2-decenoyl-[acyl-carrier protein] isomerase: fabA; 3-hydroxyacyl-[acyl-carrier-protein] dehydratase: fabZ.
Step 12: trans-Oct-2-enoyl-[acp] <=> Octanoyl-[acp]. Octanoyl-[acp] + NAD+ <=> trans-Oct-2-enoyl-[acp] + NADH + H+ (R04958, EC 1.3.1.9). Catalysed by enoyl-[acyl-carrier protein] reductase I: I0D68_19310. Alternatively: Octanoyl-[acp] + NADP+ <=> trans-Oct-2-enoyl-[acp] + NADPH + H+ (R04959, EC 1.3.1.10). Catalysed by enoyl-[acyl-carrier protein] reductase I: I0D68_19310.
Step 13: Octanoyl-[acp] + Malonyl-[acyl-carrier protein] <=> 3-Oxodecanoyl-[acp]. Octanoyl-[acp] + Malonyl-[acyl-carrier protein] <=> 3-Oxodecanoyl-[acp] + CO2 + Acyl-carrier protein (R04960, EC 2.3.1.41). Catalysed by 3-oxoacyl-[acyl-carrier-protein] synthase I: I0D68_07340.
Step 14: 3-Oxodecanoyl-[acp] <=> (3R)-3-Hydroxydecanoyl-[acyl-carrier protein]. (3R)-3-Hydroxydecanoyl-[acyl-carrier protein] + NADP+ <=> 3-Oxodecanoyl-[acp] + NADPH (R04534, EC 1.1.1.100). Catalysed by 3-oxoacyl-[acyl-carrier protein] reductase: fabG, I0D68_14225, I0D68_20570.
Step 15: (3R)-3-Hydroxydecanoyl-[acyl-carrier protein] <=> trans-Dec-2-enoyl-[acp]. (3R)-3-Hydroxydecanoyl-[acyl-carrier protein] <=> trans-Dec-2-enoyl-[acp] + H2O (R04535, EC 4.2.1.59). Catalysed by 3-hydroxyacyl-[acyl-carrier protein] dehydratase / trans-2-decenoyl-[acyl-carrier protein] isomerase: fabA; 3-hydroxyacyl-[acyl-carrier-protein] dehydratase: fabZ.
Step 16: trans-Dec-2-enoyl-[acp] <=> Decanoyl-[acp]. Decanoyl-[acp] + NAD+ <=> trans-Dec-2-enoyl-[acp] + NADH + H+ (R04961, EC 1.3.1.9). Catalysed by enoyl-[acyl-carrier protein] reductase I: I0D68_19310. Alternatively: Decanoyl-[acp] + NADP+ <=> trans-Dec-2-enoyl-[acp] + NADPH + H+ (R04962, EC 1.3.1.10). Catalysed by enoyl-[acyl-carrier protein] reductase I: I0D68_19310.
Step 17: Decanoyl-[acp] + Malonyl-[acyl-carrier protein] <=> 3-Oxododecanoyl-[acp]. Decanoyl-[acp] + Malonyl-[acyl-carrier protein] <=> 3-Oxododecanoyl-[acp] + CO2 + Acyl-carrier protein (R04963, EC 2.3.1.41). Catalysed by 3-oxoacyl-[acyl-carrier-protein] synthase I: I0D68_07340.
Step 18: 3-Oxododecanoyl-[acp] <=> (3R)-3-Hydroxydodecanoyl-[acyl-carrier protein]. (3R)-3-Hydroxydodecanoyl-[acyl-carrier protein] + NADP+ <=> 3-Oxododecanoyl-[acp] + NADPH + H+ (R04964, EC 1.1.1.100). Catalysed by 3-oxoacyl-[acyl-carrier protein] reductase: fabG, I0D68_14225, I0D68_20570.
Step 19: (3R)-3-Hydroxydodecanoyl-[acyl-carrier protein] <=> trans-Dodec-2-enoyl-[acp]. (3R)-3-Hydroxydodecanoyl-[acyl-carrier protein] <=> trans-Dodec-2-enoyl-[acp] + H2O (R04965, EC 4.2.1.59). Catalysed by 3-hydroxyacyl-[acyl-carrier protein] dehydratase / trans-2-decenoyl-[acyl-carrier protein] isomerase: fabA; 3-hydroxyacyl-[acyl-carrier-protein] dehydratase: fabZ.
Step 20: trans-Dodec-2-enoyl-[acp] <=> Dodecanoyl-[acyl-carrier protein]. Dodecanoyl-[acyl-carrier protein] + NAD+ <=> trans-Dodec-2-enoyl-[acp] + NADH + H+ (R04724, EC 1.3.1.9). Catalysed by enoyl-[acyl-carrier protein] reductase I: I0D68_19310. Alternatively: Dodecanoyl-[acyl-carrier protein] + NADP+ <=> trans-Dodec-2-enoyl-[acp] + NADPH + H+ (R04725, EC 1.3.1.10). Catalysed by enoyl-[acyl-carrier protein] reductase I: I0D68_19310.
Step 21: Dodecanoyl-[acyl-carrier protein] + Malonyl-[acyl-carrier protein] <=> 3-Oxotetradecanoyl-[acp]. Dodecanoyl-[acyl-carrier protein] + Malonyl-[acyl-carrier protein] <=> 3-Oxotetradecanoyl-[acp] + CO2 + Acyl-carrier protein (R04726, EC 2.3.1.41). Catalysed by 3-oxoacyl-[acyl-carrier-protein] synthase I: I0D68_07340.
Step 22: 3-Oxotetradecanoyl-[acp] <=> (3R)-3-Hydroxytetradecanoyl-[acyl-carrier protein]. (3R)-3-Hydroxytetradecanoyl-[acyl-carrier protein] + NADP+ <=> 3-Oxotetradecanoyl-[acp] + NADPH + H+ (R04566, EC 1.1.1.100). Catalysed by 3-oxoacyl-[acyl-carrier protein] reductase: fabG, I0D68_14225, I0D68_20570.
Step 23: (3R)-3-Hydroxytetradecanoyl-[acyl-carrier protein] <=> trans-Tetradec-2-enoyl-[acp]. (3R)-3-Hydroxytetradecanoyl-[acyl-carrier protein] <=> trans-Tetradec-2-enoyl-[acp] + H2O (R04568, EC 4.2.1.59). Catalysed by 3-hydroxyacyl-[acyl-carrier protein] dehydratase / trans-2-decenoyl-[acyl-carrier protein] isomerase: fabA; 3-hydroxyacyl-[acyl-carrier-protein] dehydratase: fabZ.
Step 24: trans-Tetradec-2-enoyl-[acp] <=> Tetradecanoyl-[acp]. Tetradecanoyl-[acp] + NAD+ <=> trans-Tetradec-2-enoyl-[acp] + NADH + H+ (R04966, EC 1.3.1.9). Catalysed by enoyl-[acyl-carrier protein] reductase I: I0D68_19310. Alternatively: Tetradecanoyl-[acp] + NADP+ <=> trans-Tetradec-2-enoyl-[acp] + NADPH + H+ (R04967, EC 1.3.1.10). Catalysed by enoyl-[acyl-carrier protein] reductase I: I0D68_19310.
Step 25: Tetradecanoyl-[acp] + Malonyl-[acyl-carrier protein] <=> 3-Oxohexadecanoyl-[acp]. Tetradecanoyl-[acp] + Malonyl-[acyl-carrier protein] <=> 3-Oxohexadecanoyl-[acp] + CO2 + Acyl-carrier protein (R04968, EC 2.3.1.41). Catalysed by 3-oxoacyl-[acyl-carrier-protein] synthase I: I0D68_07340.
Step 26: 3-Oxohexadecanoyl-[acp] <=> (3R)-3-Hydroxypalmitoyl-[acyl-carrier protein]. (3R)-3-Hydroxypalmitoyl-[acyl-carrier protein] + NADP+ <=> 3-Oxohexadecanoyl-[acp] + NADPH + H+ (R04543, EC 1.1.1.100). Catalysed by 3-oxoacyl-[acyl-carrier protein] reductase: fabG, I0D68_14225, I0D68_20570.
Step 27: (3R)-3-Hydroxypalmitoyl-[acyl-carrier protein] <=> trans-Hexadec-2-enoyl-[acp]. (3R)-3-Hydroxypalmitoyl-[acyl-carrier protein] <=> trans-Hexadec-2-enoyl-[acp] + H2O (R04544, EC 4.2.1.59). Catalysed by 3-hydroxyacyl-[acyl-carrier protein] dehydratase / trans-2-decenoyl-[acyl-carrier protein] isomerase: fabA; 3-hydroxyacyl-[acyl-carrier-protein] dehydratase: fabZ.
Step 28: trans-Hexadec-2-enoyl-[acp] <=> Hexadecanoyl-[acp]. Hexadecanoyl-[acp] + NAD+ <=> trans-Hexadec-2-enoyl-[acp] + NADH + H+ (R04969, EC 1.3.1.9). Catalysed by enoyl-[acyl-carrier protein] reductase I: I0D68_19310. Alternatively: Hexadecanoyl-[acp] + NADP+ <=> trans-Hexadec-2-enoyl-[acp] + NADPH + H+ (R04970, EC 1.3.1.10). Catalysed by enoyl-[acyl-carrier protein] reductase I: I0D68_19310.

## Catechol meta-cleavage, catechol => acetyl-CoA / 4-methylcatechol => propanoyl-CoA (module M00569, complete in this genome)
Step 1: Catechol <=> 2-Hydroxymuconate semialdehyde. Catechol + Oxygen <=> 2-Hydroxymuconate semialdehyde (R00816, EC 1.13.11.2). Catalysed by catechol 2,3-dioxygenase: I0D68_00665.
Step 2: 2-Hydroxymuconate semialdehyde <=> 2-Hydroxymuconate. Reaction R02762.
Step 3: 2-Hydroxymuconate <=> gamma-Oxalocrotonate (R03966, EC 5.3.2.6). Catalysed by 4-oxalocrotonate tautomerase: dmpI (I0D68_00630).
Step 4: gamma-Oxalocrotonate <=> 2-Hydroxy-2,4-pentadienoate. gamma-Oxalocrotonate <=> 2-Hydroxy-2,4-pentadienoate + CO2 (R02602, EC 4.1.1.77). Catalysed by 2-oxo-3-hexenedioate decarboxylase: dmpH (I0D68_00635).
Alternative to steps 2-4: 2-Hydroxymuconate semialdehyde <=> 2-Hydroxy-2,4-pentadienoate. 2-Hydroxy-2,4-pentadienoate + Formate <=> 2-Hydroxymuconate semialdehyde + H2O (R02604, EC 3.7.1.9). Catalysed by 2-hydroxymuconate-semialdehyde hydrolase: I0D68_00655, I0D68_15085.
Step 5: 2-Hydroxy-2,4-pentadienoate <=> 4-Hydroxy-2-oxopentanoate. 2-Hydroxy-2,4-pentadienoate + H2O <=> 4-Hydroxy-2-oxopentanoate (R02601, EC 4.2.1.80). Catalysed by 2-oxopent-4-enoate/cis-2-oxohex-4-enoate hydratase: dmpE (I0D68_00650), I0D68_06180, dmpE (I0D68_15095).
Step 6: 4-Hydroxy-2-oxopentanoate <=> Pyruvate + Acetaldehyde. Acetaldehyde + Pyruvate <=> 4-Hydroxy-2-oxopentanoate (R00750, EC 4.1.3.39). Catalysed by 4-hydroxy 2-oxovalerate aldolase: dmpG (I0D68_15115); 4-hydroxy-2-oxovalerate/4-hydroxy-2-oxohexanoate aldolase: dmpG (I0D68_06170).
Step 7: Acetaldehyde <=> Acetyl-CoA. Acetaldehyde + CoA + NAD+ <=> Acetyl-CoA + NADH + H+ (R00228, EC 1.2.1.10). Catalysed by acetaldehyde dehydrogenase: I0D68_15110.
Step 8: New starting compound: 4-Methylcatechol <=> 2-Hydroxy-5-methyl-cis,cis-muconic semialdehyde. 4-Methylcatechol + Oxygen <=> 2-Hydroxy-5-methyl-cis,cis-muconic semialdehyde (R05295, EC 1.13.11.2). Catalysed by catechol 2,3-dioxygenase: I0D68_00665.
Step 9: 2-Hydroxy-5-methyl-cis,cis-muconic semialdehyde <=> 2-Hydroxy-5-methyl-cis,cis-muconate. Reaction R05353.
Step 10: 2-Hydroxy-5-methyl-cis,cis-muconate <=> 2-Oxo-5-methyl-cis-muconate (R05389, EC 5.3.2.6). Catalysed by 4-oxalocrotonate tautomerase: dmpI.
Step 11: 2-Oxo-5-methyl-cis-muconate <=> 2-Hydroxy-cis-hex-2,4-dienoate. 2-Oxo-5-methyl-cis-muconate <=> 2-Hydroxy-cis-hex-2,4-dienoate + CO2 (R05374, EC 4.1.1.77). Catalysed by 2-oxo-3-hexenedioate decarboxylase: dmpH.
Alternative to steps 9-11: 2-Hydroxy-5-methyl-cis,cis-muconic semialdehyde <=> 2-Hydroxy-cis-hex-2,4-dienoate. 2-Hydroxy-5-methyl-cis,cis-muconic semialdehyde + H2O <=> Formate + 2-Hydroxy-cis-hex-2,4-dienoate (R05865, EC 3.7.1.9). Catalysed by 2-hydroxymuconate-semialdehyde hydrolase: I0D68_00655, I0D68_15085.
Step 12: 2-Hydroxy-cis-hex-2,4-dienoate <=> 4-Hydroxy-2-oxohexanoic acid. 2-Hydroxy-cis-hex-2,4-dienoate + H2O <=> 4-Hydroxy-2-oxohexanoic acid (R05864, EC 4.2.1.132). Catalysed by 2-oxopent-4-enoate/cis-2-oxohex-4-enoate hydratase: dmpE, I0D68_06180.
Step 13: 4-Hydroxy-2-oxohexanoic acid <=> Pyruvate + Propanal. Propanal + Pyruvate <=> 4-Hydroxy-2-oxohexanoic acid (R05298, EC 4.1.3.43). Catalysed by 4-hydroxy-2-oxovalerate/4-hydroxy-2-oxohexanoate aldolase: dmpG.
Step 14: Propanal <=> Propanoyl-CoA. Reaction R09097.

## Betaine degradation, bacteria, betaine => pyruvate (module M00975, complete in this genome)
Step 1: Betaine <=> N,N-Dimethylglycine. Betaine + NADH + H+ + Oxygen <=> N,N-Dimethylglycine + NAD+ + Formaldehyde + H2O (R13016, EC 1.14.13.251). Catalysed by glycine betaine monooxygenase A: gbcA (I0D68_11360), I0D68_15610; glycine betaine monooxygenase B: gbcB (I0D68_11365), I0D68_15585.
Step 2: N,N-Dimethylglycine <=> Sarcosine. N,N-Dimethylglycine + Tetrahydrofolate + Electron-transferring flavoprotein <=> Sarcosine + 5,10-Methylenetetrahydrofolate + Reduced electron-transferring flavoprotein (R01565, EC 1.5.8.4). Catalysed by dimethylglycine dehydrogenase: I0D68_04700. Alternatively: N,N-Dimethylglycine + 2 Oxidized ferredoxin + H2O <=> Sarcosine + Formaldehyde + 2 Reduced ferredoxin + 2 H+ (R13028, EC 1.5.7.3). Catalysed by N,N-dimethylglycine/sarcosine dehydrogenase: dgcA (I0D68_11290).
Step 3: Sarcosine <=> Glycine. Sarcosine + H2O + Oxygen <=> Glycine + Formaldehyde + Hydrogen peroxide (R00610, EC 1.5.3.1). Catalysed by sarcosine oxidase, subunit alpha: I0D68_00550; sarcosine oxidase, subunit beta: I0D68_00560, I0D68_11425; sarcosine oxidase, subunit delta: I0D68_00555, I0D68_11430; sarcosine oxidase, subunit gamma: soxG (I0D68_00545), soxG (I0D68_11440). Alternatively: Sarcosine + Tetrahydrofolate + Oxygen <=> Glycine + 5,10-Methylenetetrahydrofolate + Hydrogen peroxide (R12967, EC 1.5.3.24). Catalysed by sarcosine oxidase, subunit alpha: I0D68_00550; sarcosine oxidase, subunit beta: I0D68_00560, I0D68_11425; sarcosine oxidase, subunit delta: I0D68_00555, I0D68_11430; sarcosine oxidase, subunit gamma: soxG. Alternatively: Sarcosine + 2 Oxidized ferredoxin + H2O <=> Glycine + Formaldehyde + 2 Reduced ferredoxin + 2 H+ (R13029, EC 1.5.7.3). Catalysed by N,N-dimethylglycine/sarcosine dehydrogenase: dgcA.
Step 4: Glycine <=> L-Serine. 5,10-Methylenetetrahydrofolate + Glycine + H2O <=> Tetrahydrofolate + L-Serine (R00945, EC 2.1.2.1). Catalysed by glycine hydroxymethyltransferase: I0D68_00565, I0D68_04880, I0D68_11420, I0D68_13255.
Step 5: L-Serine <=> Pyruvate. L-Serine <=> Pyruvate + Ammonia (R00220, EC 4.3.1.17, 4.3.1.19). Catalysed by L-serine dehydratase: I0D68_00605, I0D68_04740, I0D68_11260; threonine dehydratase: eutB (I0D68_08800).

## Polyamine biosynthesis, arginine => agmatine => putrescine => spermidine (module M00133, complete in this genome)
Step 1: L-Arginine <=> Agmatine. L-Arginine <=> Agmatine + CO2 (R00566, EC 4.1.1.19). Catalysed by arginine decarboxylase: speA (I0D68_06645).
Step 2: Agmatine <=> Putrescine. Agmatine + H2O <=> Putrescine + Urea (R01157, EC 3.5.3.11). Catalysed by agmatinase: speB (I0D68_02840).
Step 3: New starting compound: S-Adenosyl-L-methionine <=> S-Adenosylmethioninamine. S-Adenosyl-L-methionine + H+ <=> S-Adenosylmethioninamine + CO2 (R00178, EC 4.1.1.50). Catalysed by S-adenosylmethionine decarboxylase: speD (I0D68_11945).
Step 4: S-Adenosylmethioninamine + Putrescine <=> Spermidine. S-Adenosylmethioninamine + Putrescine <=> 5'-Methylthioadenosine + Spermidine (R01920, EC 2.5.1.16). Catalysed by spermidine synthase: speE (I0D68_01035).

## Glycine cleavage system (module M00621, complete in this genome)
Step 1: Glycine + Lipoylprotein <=> [Protein]-S8-aminomethyldihydrolipoyllysine + CO2 (R03425, EC 1.4.4.2). Catalysed by glycine cleavage system P protein (glycine dehydrogenase): I0D68_08175.
Step 2: [Protein]-S8-aminomethyldihydrolipoyllysine + Tetrahydrofolate <=> Dihydrolipoylprotein + 5,10-Methylenetetrahydrofolate + Ammonia (R04125, EC 2.1.2.10). Catalysed by glycine cleavage system T protein (aminomethyltransferase): gcvT (I0D68_04890), gcvT (I0D68_08185).
Step 3: Dihydrolipoylprotein <=> Lipoylprotein. Dihydrolipoylprotein + NAD+ <=> Lipoylprotein + NADH + H+ (R03815, EC 1.8.1.4). Catalysed by dihydrolipoyl dehydrogenase: lpdA (I0D68_21040).
Step 4: From the substrate of step 2: Glycine + Tetrahydrofolate <=> Ammonia + 5,10-Methylenetetrahydrofolate. Glycine + Tetrahydrofolate + NAD+ <=> 5,10-Methylenetetrahydrofolate + Ammonia + CO2 + NADH + H+ (R01221, EC 1.4.1.27). Catalysed by glycine cleavage system P protein (glycine dehydrogenase): I0D68_08175; dihydrolipoyl dehydrogenase: lpdA; glycine cleavage system T protein (aminomethyltransferase): gcvT; glycine cleavage system H protein: gcvH (I0D68_04865), gcvH (I0D68_08180).

## Catechol ortho-cleavage, catechol => 3-oxoadipate (module M00568, complete in this genome)
Step 1: Catechol <=> cis,cis-Muconate. Catechol + Oxygen <=> cis,cis-Muconate (R00817, EC 1.13.11.1). Catalysed by catechol 1,2-dioxygenase: catA (I0D68_03695), catA (I0D68_18575).
Step 2: cis,cis-Muconate <=> (S)-5-Oxo-2,5-dihydrofuran-2-acetate (R06989, EC 5.5.1.1). Catalysed by muconate cycloisomerase: I0D68_03685, I0D68_18565.
Step 3: (S)-5-Oxo-2,5-dihydrofuran-2-acetate <=> 2-Oxo-2,3-dihydrofuran-5-acetate (R06990, EC 5.3.3.4). Catalysed by muconolactone D-isomerase: catC (I0D68_03690), catC (I0D68_18570).
Step 4: 2-Oxo-2,3-dihydrofuran-5-acetate <=> 3-Oxoadipate. 2-Oxo-2,3-dihydrofuran-5-acetate + H2O <=> 3-Oxoadipate (R02991, EC 3.1.1.24). Catalysed by 3-oxoadipate enol-lactonase: I0D68_15130, I0D68_17130.

## UDP-Glc biosynthesis, Glc => UDP-Glc (module M00549, complete in this genome)
Step 1: alpha-D-Glucose <=> alpha-D-Glucose 6-phosphate. ATP + alpha-D-Glucose <=> ADP + alpha-D-Glucose 6-phosphate (R01786, EC 2.7.1.2). Catalysed by glucokinase: I0D68_21800.
Step 2: alpha-D-Glucose 6-phosphate <=> D-Glucose 1-phosphate. D-Glucose 1-phosphate <=> alpha-D-Glucose 6-phosphate (R00959, EC 5.4.2.2). Catalysed by phosphomannomutase / phosphoglucomutase: algC (I0D68_08605).
Step 3: D-Glucose 1-phosphate <=> UDP-glucose. UTP + D-Glucose 1-phosphate <=> Diphosphate + UDP-glucose (R00289, EC 2.7.7.9). Catalysed by UTP--glucose-1-phosphate uridylyltransferase: galU (I0D68_20685).

## Citrate cycle (TCA cycle, Krebs cycle) (module M00009, partly present)
Step 1: Acetyl-CoA + Oxaloacetate <=> Citrate. Reaction R00351.
Step 2: Citrate <=> Isocitrate. Citrate <=> cis-Aconitate + H2O (R01325, EC 4.2.1.3). Catalysed by aconitate hydratase 2 / 2-methylisocitrate dehydratase: acnB (I0D68_19170). Then: Isocitrate <=> cis-Aconitate + H2O (R01900, EC 4.2.1.3). Catalysed by aconitate hydratase 2 / 2-methylisocitrate dehydratase: acnB. Alternatively: Citrate <=> Isocitrate (R01324, EC 4.2.1.3). Catalysed by aconitate hydratase 2 / 2-methylisocitrate dehydratase: acnB.
Step 3: Isocitrate <=> 2-Oxoglutarate. Isocitrate + NADP+ <=> Oxalosuccinate + NADPH + H+ (R01899, EC 1.1.1.42). Catalysed by isocitrate dehydrogenase: icd (I0D68_19815). Then: Oxalosuccinate <=> 2-Oxoglutarate + CO2 (R00268, EC 1.1.1.42). Catalysed by isocitrate dehydrogenase: icd. Alternatively: Isocitrate + NADP+ <=> 2-Oxoglutarate + CO2 + NADPH + H+ (R00267, EC 1.1.1.42). Catalysed by isocitrate dehydrogenase: icd.
Step 4: 2-Oxoglutarate + Enzyme N6-(lipoyl)lysine => [Dihydrolipoyllysine-residue succinyltransferase] S-succinyldihydrolipoyllysine. 2-Oxoglutarate + Thiamin diphosphate <=> 3-Carboxy-1-hydroxypropyl-ThPP + CO2 (R00621, EC 1.2.4.2). Catalysed by 2-oxoglutarate dehydrogenase E1 component: I0D68_21050. Then: 3-Carboxy-1-hydroxypropyl-ThPP + Enzyme N6-(lipoyl)lysine <=> [Dihydrolipoyllysine-residue succinyltransferase] S-succinyldihydrolipoyllysine + Thiamin diphosphate (R03316, EC 1.2.4.2). Catalysed by 2-oxoglutarate dehydrogenase E1 component: I0D68_21050. Alternatively: 2-Oxoglutarate + Enzyme N6-(lipoyl)lysine <=> [Dihydrolipoyllysine-residue succinyltransferase] S-succinyldihydrolipoyllysine + CO2 (R01700, EC 1.2.4.2). Catalysed by 2-oxoglutarate dehydrogenase E1 component: I0D68_21050.
Step 5: [Dihydrolipoyllysine-residue succinyltransferase] S-succinyldihydrolipoyllysine => Succinyl-CoA + Enzyme N6-(dihydrolipoyl)lysine. Reaction R02570.
Step 6: Enzyme N6-(dihydrolipoyl)lysine <=> Enzyme N6-(lipoyl)lysine. Enzyme N6-(dihydrolipoyl)lysine + NAD+ <=> Enzyme N6-(lipoyl)lysine + NADH + H+ (R07618, EC 1.8.1.4). Catalysed by dihydrolipoyl dehydrogenase: lpdA.
Step 7: Succinyl-CoA <=> Succinate. ATP + Succinate + CoA <=> ADP + Orthophosphate + Succinyl-CoA (R00405, EC 6.2.1.5). Catalysed by succinyl-CoA synthetase alpha subunit: sucD (I0D68_21030); succinyl-CoA synthetase beta subunit: sucC (I0D68_21035).
Step 8: Succinate <=> Fumarate. Quinone + Succinate <=> Hydroquinone + Fumarate (R02164, EC 1.3.5.1). Catalysed by succinate dehydrogenase flavoprotein subunit: I0D68_21060; succinate dehydrogenase iron-sulfur subunit: I0D68_21055; succinate dehydrogenase cytochrome b subunit: sdhC (I0D68_21070); succinate dehydrogenase membrane anchor subunit: sdhD (I0D68_21065).
Step 9: Fumarate <=> (S)-Malate. (S)-Malate <=> Fumarate + H2O (R01082, EC 4.2.1.2). Catalysed by fumarate hydratase, class I: I0D68_04605.
Step 10: (S)-Malate <=> Oxaloacetate. (S)-Malate + NAD+ <=> Oxaloacetate + NADH + H+ (R00342, EC 1.1.1.37). Catalysed by malate dehydrogenase: I0D68_04355. Alternatively: (S)-Malate + Quinone <=> Oxaloacetate + Hydroquinone (R00361, EC 1.1.5.4). Catalysed by malate dehydrogenase (quinone): mqo (I0D68_04560).

## Pimeloyl-ACP biosynthesis, BioC-BioH pathway, malonyl-ACP => pimeloyl-ACP (module M00572, partly present)
Step 1: Malonyl-[acyl-carrier protein] <=> Malonyl-[acp] methyl ester. S-Adenosyl-L-methionine + Malonyl-[acyl-carrier protein] <=> S-Adenosyl-L-homocysteine + Malonyl-[acp] methyl ester (R09543, EC 2.1.1.197). Catalysed by malonyl-CoA O-methyltransferase: bioC (I0D68_11580).
Step 2: Malonyl-[acp] methyl ester <=> 3-Ketoglutaryl-[acp] methyl ester. Malonyl-[acp] methyl ester + Malonyl-[acyl-carrier protein] <=> 3-Ketoglutaryl-[acp] methyl ester + CO2 + Acyl-carrier protein (R10115, EC 2.3.1.41). Catalysed by 3-oxoacyl-[acyl-carrier-protein] synthase I: I0D68_07340.
Step 3: 3-Ketoglutaryl-[acp] methyl ester <=> 3-Hydroxyglutaryl-[acp] methyl ester. 3-Ketoglutaryl-[acp] methyl ester + NADPH + H+ <=> 3-Hydroxyglutaryl-[acp] methyl ester + NADP+ (R10116, EC 1.1.1.100). Catalysed by 3-oxoacyl-[acyl-carrier protein] reductase: fabG, I0D68_14225, I0D68_20570.
Step 4: 3-Hydroxyglutaryl-[acp] methyl ester <=> Enoylglutaryl-[acp] methyl ester. 3-Hydroxyglutaryl-[acp] methyl ester <=> Enoylglutaryl-[acp] methyl ester + H2O (R10117, EC 4.2.1.59). Catalysed by 3-hydroxyacyl-[acyl-carrier-protein] dehydratase: fabZ.
Step 5: Enoylglutaryl-[acp] methyl ester <=> Glutaryl-[acp] methyl ester. Enoylglutaryl-[acp] methyl ester + NADPH + H+ <=> Glutaryl-[acp] methyl ester + NADP+ (R10118, EC 1.3.1.10). Catalysed by enoyl-[acyl-carrier protein] reductase I: I0D68_19310.
Step 6: Glutaryl-[acp] methyl ester <=> 3-Ketopimeloyl-[acp] methyl ester. Glutaryl-[acp] methyl ester + Malonyl-[acyl-carrier protein] <=> 3-Ketopimeloyl-[acp] methyl ester + CO2 + Acyl-carrier protein (R10119, EC 2.3.1.41). Catalysed by 3-oxoacyl-[acyl-carrier-protein] synthase I: I0D68_07340.
Step 7: 3-Ketopimeloyl-[acp] methyl ester <=> 3-Hydroxypimeloyl-[acp] methyl ester. 3-Ketopimeloyl-[acp] methyl ester + NADPH + H+ <=> 3-Hydroxypimeloyl-[acp] methyl ester + NADP+ (R10120, EC 1.1.1.100). Catalysed by 3-oxoacyl-[acyl-carrier protein] reductase: fabG, I0D68_14225, I0D68_20570.
Step 8: 3-Hydroxypimeloyl-[acp] methyl ester <=> Enoylpimeloyl-[acp] methyl ester. 3-Hydroxypimeloyl-[acp] methyl ester <=> Enoylpimeloyl-[acp] methyl ester + H2O (R10121, EC 4.2.1.59). Catalysed by 3-hydroxyacyl-[acyl-carrier-protein] dehydratase: fabZ.
Step 9: Enoylpimeloyl-[acp] methyl ester <=> Pimeloyl-[acyl-carrier protein] methyl ester. Enoylpimeloyl-[acp] methyl ester + NADPH + H+ <=> Pimeloyl-[acyl-carrier protein] methyl ester + NADP+ (R10122, EC 1.3.1.10). Catalysed by enoyl-[acyl-carrier protein] reductase I: I0D68_19310.
Step 10: Pimeloyl-[acyl-carrier protein] methyl ester <=> Pimeloyl-[acyl-carrier protein]. Reaction R09725.

## Deoxyribonucleotide biosynthesis, ADP/GDP/CDP/UDP => dATP/dGTP/dCTP/dUTP (module M00053, partly present)
Step 1: ADP <=> dADP. dADP + Thioredoxin disulfide + H2O <=> Thioredoxin + ADP (R02017, EC 1.17.4.1). Catalysed by ribonucleoside-diphosphate reductase beta chain: I0D68_17450.
Step 2: dADP <=> dATP. ATP + dADP <=> ADP + dATP (R01137, EC 2.7.4.6). Catalysed by nucleoside-diphosphate kinase: ndk (I0D68_14890).
Step 3: New starting compound: GDP <=> dGDP. dGDP + Thioredoxin disulfide + H2O <=> GDP + Thioredoxin (R02019, EC 1.17.4.1). Catalysed by ribonucleoside-diphosphate reductase beta chain: I0D68_17450.
Step 4: dGDP <=> dGTP. ATP + dGDP <=> ADP + dGTP (R01857, EC 2.7.4.6). Catalysed by nucleoside-diphosphate kinase: ndk.
Step 5: New starting compound: CDP <=> dCDP. dCDP + Thioredoxin disulfide + H2O <=> Thioredoxin + CDP (R02024, EC 1.17.4.1). Catalysed by ribonucleoside-diphosphate reductase beta chain: I0D68_17450.
Step 6: dCDP <=> dCTP. ATP + dCDP <=> ADP + dCTP (R02326, EC 2.7.4.6). Catalysed by nucleoside-diphosphate kinase: ndk.
Step 7: New starting compound: UDP <=> dUDP. dUDP + Thioredoxin disulfide + H2O <=> Thioredoxin + UDP (R02018, EC 1.17.4.1). Catalysed by ribonucleoside-diphosphate reductase beta chain: I0D68_17450.
Step 8: dUDP <=> dUTP. ATP + dUDP <=> ADP + dUTP (R02331, EC 2.7.4.6). Catalysed by nucleoside-diphosphate kinase: ndk.

## Benzoate degradation, benzoate => catechol / methylbenzoate => methylcatechol (module M00551, partly present)
Step 1: Benzoate <=> (1R,6S)-1,6-Dihydroxycyclohexa-2,4-diene-1-carboxylate. Benzoate + NADH + H+ + Oxygen <=> (1R,6S)-1,6-Dihydroxycyclohexa-2,4-diene-1-carboxylate + NAD+ (R05621, EC 1.14.12.10). Catalysed by benzoate/toluate 1,2-dioxygenase subunit alpha: benA (I0D68_18540); benzoate/toluate 1,2-dioxygenase subunit beta: benB (I0D68_18545).
Step 2: (1R,6S)-1,6-Dihydroxycyclohexa-2,4-diene-1-carboxylate <=> Catechol. (1R,6S)-1,6-Dihydroxycyclohexa-2,4-diene-1-carboxylate + NAD+ <=> Catechol + NADH + CO2 + H+ (R00813, EC 1.3.1.25). Catalysed by dihydroxycyclohexadiene carboxylate dehydrogenase: I0D68_18555.
Step 3: New starting compound: Toluate <=> cis-1,2-Dihydroxy-4-methylcyclohexa-3,5-diene-1-carboxylate. Toluate + Oxygen + NADH + H+ <=> cis-1,2-Dihydroxy-4-methylcyclohexa-3,5-diene-1-carboxylate + NAD+ (R05290, EC 1.14.12.-). Catalysed by benzoate/toluate 1,2-dioxygenase subunit alpha: benA; benzoate/toluate 1,2-dioxygenase subunit beta: benB.
Step 4: cis-1,2-Dihydroxy-4-methylcyclohexa-3,5-diene-1-carboxylate <=> 4-Methylcatechol. cis-1,2-Dihydroxy-4-methylcyclohexa-3,5-diene-1-carboxylate + NAD+ <=> 4-Methylcatechol + CO2 + NADH + H+ (R05292, EC 1.3.1.67). Catalysed by dihydroxycyclohexadiene carboxylate dehydrogenase: I0D68_18555.
Step 5: New starting compound: o-Toluate <=> 1,2-Dihydroxy-6-methylcyclohexa-3,5-dienecarboxylate. o-Toluate + Oxygen + NADH + H+ <=> 1,2-Dihydroxy-6-methylcyclohexa-3,5-dienecarboxylate + NAD+ (R05428, EC 1.14.12.-). Catalysed by benzoate/toluate 1,2-dioxygenase subunit alpha: benA; benzoate/toluate 1,2-dioxygenase subunit beta: benB.
Step 6: 1,2-Dihydroxy-6-methylcyclohexa-3,5-dienecarboxylate <=> 2,3-Dihydroxytoluene. 1,2-Dihydroxy-6-methylcyclohexa-3,5-dienecarboxylate + NAD+ <=> 2,3-Dihydroxytoluene + NADH + CO2 + H+ (R05314, EC 1.3.1.68). Catalysed by dihydroxycyclohexadiene carboxylate dehydrogenase: I0D68_18555.
Step 7: New starting compound: m-Methylbenzoate <=> 1,6-Dihydroxy-5-methylcyclohexa-2,4-dienecarboxylate. m-Methylbenzoate + NADH + Oxygen + H+ <=> 1,6-Dihydroxy-5-methylcyclohexa-2,4-dienecarboxylate + NAD+ (R05665, EC 1.14.12.-). Catalysed by benzoate/toluate 1,2-dioxygenase subunit alpha: benA; benzoate/toluate 1,2-dioxygenase subunit beta: benB.
Step 8: 1,6-Dihydroxy-5-methylcyclohexa-2,4-dienecarboxylate <=> 2,3-Dihydroxytoluene. 1,6-Dihydroxy-5-methylcyclohexa-2,4-dienecarboxylate + NAD+ <=> 2,3-Dihydroxytoluene + CO2 + NADH + H+ (R05309, EC 1.3.1.-). Catalysed by dihydroxycyclohexadiene carboxylate dehydrogenase: I0D68_18555.

## Reductive pentose phosphate cycle (Calvin cycle) (module M00165, partly present)
Step 1: CO2 + D-Ribulose 1,5-bisphosphate <=> 3-Phospho-D-glycerate. Reaction R00024.
Step 2: 3-Phospho-D-glycerate <=> 3-Phospho-D-glyceroyl phosphate. ATP + 3-Phospho-D-glycerate <=> ADP + 3-Phospho-D-glyceroyl phosphate (R01512, EC 2.7.2.3). Catalysed by phosphoglycerate kinase: I0D68_11095.
Step 3: 3-Phospho-D-glyceroyl phosphate <=> D-Glyceraldehyde 3-phosphate. D-Glyceraldehyde 3-phosphate + Orthophosphate + NAD+ <=> 3-Phospho-D-glyceroyl phosphate + NADH + H+ (R01061, EC 1.2.1.12). Catalysed by glyceraldehyde 3-phosphate dehydrogenase (phosphorylating): I0D68_01665, I0D68_02525, gap (I0D68_21810).
Step 4: D-Glyceraldehyde 3-phosphate <=> Glycerone phosphate. Reaction R01015.
Step 5: D-Glyceraldehyde 3-phosphate + Glycerone phosphate <=> D-Fructose 1,6-bisphosphate. D-Fructose 1,6-bisphosphate <=> Glycerone phosphate + D-Glyceraldehyde 3-phosphate (R01068, EC 4.1.2.13). Catalysed by fructose-bisphosphate aldolase, class II: fba (I0D68_11100).
Step 6: D-Fructose 1,6-bisphosphate <=> D-Fructose 6-phosphate. Reaction R00762.
Step 7: D-Fructose 6-phosphate + D-Glyceraldehyde 3-phosphate <=> D-Erythrose 4-phosphate + D-Xylulose 5-phosphate (R01067, EC 2.2.1.1). Catalysed by transketolase: tkt (I0D68_11085).
Step 8: D-Erythrose 4-phosphate + Glycerone phosphate <=> Sedoheptulose 1,7-bisphosphate. Sedoheptulose 1,7-bisphosphate <=> Glycerone phosphate + D-Erythrose 4-phosphate (R01829, EC 4.1.2.13). Catalysed by fructose-bisphosphate aldolase, class II: fba.
Step 9: From the product of step 7: D-Erythrose 4-phosphate + D-Fructose 6-phosphate <=> Sedoheptulose 7-phosphate + D-Glyceraldehyde 3-phosphate. Sedoheptulose 7-phosphate + D-Glyceraldehyde 3-phosphate <=> D-Erythrose 4-phosphate + D-Fructose 6-phosphate (R08575, EC 2.2.1.2). Catalysed by transaldolase: tal (I0D68_00885).
